One subsystem of Path2Models BMID000000142372, a genome-scale metabolic model of Staphylococcus aureus 08BA02176: 17 reactions and 18 genes.
The model assigns no subsystems; reactions are grouped by the KEGG pathway of their KEGG reaction, so a group may be only a fragment of its pathway. Arrows are two-way because the pipeline did not curate directions.

1. alpha-D-Glucose 1-phosphate 1,6-phosphomutase, EC 5.4.2.10, 5.4.2.2, 5.4.2.5, 5.4.2.6, 5.4.2.8
   alpha-D-glucose 6-phosphate(2-) ⇌ alpha-D-glucose 1-phosphate(2-)  (intracellular)
   Genes: C248_2548

2. UTP:alpha-D-glucose-1-phosphate uridylyltransferase, EC 2.7.7.9
   H(+) + diphosphate(3-) + UDP-D-glucose(2-) ⇌ H(+) + UTP (3-) + alpha-D-glucose 1-phosphate(2-)  (intracellular)
   Genes: C248_2551

3. UTP:D-Tagatose 6-phosphate 1-phosphotransferase, EC 2.7.1.11
   2 H(+) + D-tagatose 1,6-bisphosphate + UDP ⇌ UTP (3-) + D-tagatofuranose 6-phosphate(2-)  (intracellular)
   Genes: C248_1740 or C248_2231

4. ATP:D-tagatose-6-phosphate 1-phosphotransferase, EC 2.7.1.11, 2.7.1.144, 2.7.1.145, 2.7.1.56
   H(+) + D-tagatose 1,6-bisphosphate + ADP ⇌ ATP + D-tagatofuranose 6-phosphate(2-)  (intracellular)
   Genes: C248_2231 or C248_1740

5. CTP:D-Tagatose 6-phosphate 1-phosphotransferase, EC 2.7.1.11
   2 H(+) + D-tagatose 1,6-bisphosphate + CDP ⇌ CTP(3-) + D-tagatofuranose 6-phosphate(2-)  (intracellular)
   Genes: C248_1740 or C248_2231

6. ITP:D-Tagatose 6-phosphate 1-phosphotransferase, EC 2.7.1.11
   2 H(+) + D-tagatose 1,6-bisphosphate + IDP ⇌ ITP(3-) + D-tagatofuranose 6-phosphate(2-)  (intracellular)
   Genes: C248_1740 or C248_2231

7. D-Galactose 6-phosphate ketol-isomerase, EC 5.3.1.26
   D-tagatofuranose 6-phosphate(2-) ⇌ D-galactose 6-phosphate  (intracellular)
   Genes: C248_2232 or C248_2233

8. Lactose 6-phosphate 6-phosphogalactohydrolase, EC 3.2.1.85
   H2O + lactose 6-phosphate ⇌ beta-D-glucose + D-galactose 6-phosphate  (intracellular)
   Genes: C248_2227

9. ATP:alpha-D-glucose 6-phosphotransferase, EC 2.7.1.1, 2.7.1.2
   H(+) + alpha-D-glucose 6-phosphate(2-) + ADP ⇌ ATP + alpha-D-glucose  (intracellular)
   Genes: C248_1590

10. alpha-D-Glucose 6-phosphate phosphohydrolase, EC 3.1.3.9
   H2O + alpha-D-glucose 6-phosphate(2-) ⇌ phosphate + alpha-D-glucose  (intracellular)
   Genes: C248_1590

11. Protein-N(pai)-phosphohistidine:sugar N(pai)-phosphotransferase, EC 2.7.1.69
   2 H(+) + galactitol 1-phosphate + Protein histidine ⇌ galactitol + Protein N(pi)-phospho-L-histidine  (intracellular)
   Genes: C248_0231 or C248_0232 or C248_0234

12. Protein-N(pai)-phosphohistidine:sugar N(pai)-phosphotransferase, EC 2.7.1.69
   2 H(+) + lactose 6-phosphate + Protein histidine ⇌ lactose + Protein N(pi)-phospho-L-histidine  (intracellular)
   Genes: C248_2228 or C248_2229

13. D-tagatose 1,6-bisphosphate D-glyceraldehyde-3-phosphate-lyase (glycerone-phosphate-forming), EC 4.1.2.40
   D-tagatose 1,6-bisphosphate ⇌ D-glyceraldehyde 3-phosphate + glycerone phosphate  (intracellular)
   Genes: C248_2230

14. Stachyose fructohydrolase, EC 3.2.1.26
   stachyose + H2O ⇌ beta-D-fructofuranose + manninotriose  (intracellular)
   Genes: C248_2045

15. sucrose glucohydrolase, EC 3.2.1.10, 3.2.1.20, 3.2.1.26, 3.2.1.48
   sucrose + H2O ⇌ beta-D-fructofuranose + D-glucopyranose  (intracellular)
   Genes: C248_1549

16. Raffinose fructohydrolase, EC 3.2.1.26
   H2O + raffinose ⇌ melibiose + beta-D-fructofuranose  (intracellular)
   Genes: C248_2045

17. UDP-glucose 4-epimerase, EC 5.1.3.2
   UDP-D-glucose(2-) ⇌ UDP-alpha-D-galactose  (intracellular)
   Genes: C248_0117 or C248_0151

Subsystem: Galactose metabolism